Metabolic pathways - Psychrobacter cryohalolentis (part 2 of 7)
KEGG pathway pcr01100
Organism: Psychrobacter cryohalolentis (Prokaryotes > Bacteria > other Gammaproteobacteria > Psychrobacter)
Projected from a reference pathway through KEGG orthologs, so not all of it need apply to this organism.

[Lysine biosynthesis, succinyl-DAP pathway, aspartate => lysine (module M00016, complete in this genome)]
(4) (2S,4S)-4-Hydroxy-2,3,4,5-tetrahydrodipicolinate <=> 2,3,4,5-Tetrahydrodipicolinate. 2,3,4,5-Tetrahydrodipicolinate + NAD+ + H2O <=> (2S,4S)-4-Hydroxy-2,3,4,5-tetrahydrodipicolinate + NADH + H+ (R04198, EC 1.17.1.8). Catalysed by 4-hydroxy-tetrahydrodipicolinate reductase: Pcryo_0035. Alternatively: 2,3,4,5-Tetrahydrodipicolinate + NADP+ + H2O <=> (2S,4S)-4-Hydroxy-2,3,4,5-tetrahydrodipicolinate + NADPH + H+ (R04199, EC 1.17.1.8). Catalysed by 4-hydroxy-tetrahydrodipicolinate reductase: Pcryo_0035.
(5) 2,3,4,5-Tetrahydrodipicolinate <=> N-Succinyl-2-L-amino-6-oxoheptanedioate. Succinyl-CoA + 2,3,4,5-Tetrahydrodipicolinate + H2O <=> CoA + N-Succinyl-2-L-amino-6-oxoheptanedioate (R04365, EC 2.3.1.117). Catalysed by 2,3,4,5-tetrahydropyridine-2,6-dicarboxylate N-succinyltransferase: Pcryo_0725.
(6) N-Succinyl-2-L-amino-6-oxoheptanedioate <=> N-Succinyl-LL-2,6-diaminoheptanedioate. N-Succinyl-LL-2,6-diaminoheptanedioate + 2-Oxoglutarate <=> N-Succinyl-2-L-amino-6-oxoheptanedioate + L-Glutamate (R04475, EC 2.6.1.17). Catalysed by acetylornithine/N-succinyldiaminopimelate aminotransferase: Pcryo_1405; N-succinyldiaminopimelate aminotransferase: Pcryo_0439.
(7) N-Succinyl-LL-2,6-diaminoheptanedioate <=> LL-2,6-Diaminoheptanedioate. N-Succinyl-LL-2,6-diaminoheptanedioate + H2O <=> Succinate + LL-2,6-Diaminoheptanedioate (R02734, EC 3.5.1.18). Catalysed by succinyl-diaminopimelate desuccinylase: Pcryo_0549.
(8) LL-2,6-Diaminoheptanedioate <=> meso-2,6-Diaminoheptanedioate (R02735, EC 5.1.1.7). Catalysed by diaminopimelate epimerase: Pcryo_0220.
(9) meso-2,6-Diaminoheptanedioate <=> L-Lysine. meso-2,6-Diaminoheptanedioate <=> L-Lysine + CO2 (R00451, EC 4.1.1.20). Catalysed by diaminopimelate decarboxylase: Pcryo_0219, Pcryo_1275.

[Histidine biosynthesis, PRPP => histidine (module M00026, complete in this genome)]
(1) 5-Phospho-alpha-D-ribose 1-diphosphate <=> 1-(5-Phospho-D-ribosyl)-ATP. 1-(5-Phospho-D-ribosyl)-ATP + Diphosphate <=> ATP + 5-Phospho-alpha-D-ribose 1-diphosphate (R01071, EC 2.4.2.17). Catalysed by ATP phosphoribosyltransferase: Pcryo_2193; ATP phosphoribosyltransferase regulatory subunit: Pcryo_0644.
(2) 1-(5-Phospho-D-ribosyl)-ATP <=> Phosphoribosyl-AMP. 1-(5-Phospho-D-ribosyl)-ATP + H2O <=> Phosphoribosyl-AMP + Diphosphate (R04035, EC 3.6.1.31). Catalysed by phosphoribosyl-AMP cyclohydrolase / phosphoribosyl-ATP pyrophosphohydrolase: Pcryo_2302.
(3) Phosphoribosyl-AMP <=> 5-(5-Phospho-D-ribosylaminoformimino)-1-(5-phosphoribosyl)-imidazole-4-carboxamide. Phosphoribosyl-AMP + H2O <=> 5-(5-Phospho-D-ribosylaminoformimino)-1-(5-phosphoribosyl)-imidazole-4-carboxamide (R04037, EC 3.5.4.19). Catalysed by phosphoribosyl-AMP cyclohydrolase / phosphoribosyl-ATP pyrophosphohydrolase: Pcryo_2302.
(4) 5-(5-Phospho-D-ribosylaminoformimino)-1-(5-phosphoribosyl)-imidazole-4-carboxamide <=> N-(5'-Phospho-D-1'-ribulosylformimino)-5-amino-1-(5''-phospho-D-ribosyl)-4-imidazolecarboxamide (R04640, EC 5.3.1.16). Catalysed by phosphoribosylformimino-5-aminoimidazole carboxamide ribotide isomerase: Pcryo_2423.
(5) N-(5'-Phospho-D-1'-ribulosylformimino)-5-amino-1-(5''-phospho-D-ribosyl)-4-imidazolecarboxamide <=> D-erythro-1-(Imidazol-4-yl)glycerol 3-phosphate. N-(5'-Phospho-D-1'-ribulosylformimino)-5-amino-1-(5''-phospho-D-ribosyl)-4-imidazolecarboxamide + L-Glutamine <=> D-erythro-1-(Imidazol-4-yl)glycerol 3-phosphate + 1-(5'-Phosphoribosyl)-5-amino-4-imidazolecarboxamide + L-Glutamate (R04558, EC 4.3.2.10). Catalysed by imidazole glycerol-phosphate synthase subunit HisF: Pcryo_2391; imidazole glycerol-phosphate synthase subunit HisH: Pcryo_2442.
(6) D-erythro-1-(Imidazol-4-yl)glycerol 3-phosphate <=> 3-(Imidazol-4-yl)-2-oxopropyl phosphate. D-erythro-1-(Imidazol-4-yl)glycerol 3-phosphate <=> 3-(Imidazol-4-yl)-2-oxopropyl phosphate + H2O (R03457, EC 4.2.1.19). Catalysed by imidazoleglycerol-phosphate dehydratase: Pcryo_2443.
(7) 3-(Imidazol-4-yl)-2-oxopropyl phosphate <=> L-Histidinol phosphate. L-Histidinol phosphate + 2-Oxoglutarate <=> 3-(Imidazol-4-yl)-2-oxopropyl phosphate + L-Glutamate (R03243, EC 2.6.1.9). Catalysed by histidinol-phosphate aminotransferase: Pcryo_0738, Pcryo_1205, Pcryo_2191.
(8) L-Histidinol phosphate <=> L-Histidinol. Reaction R03013. No gene is listed for this step.
(9) L-Histidinol <=> L-Histidinal. L-Histidinol + NAD+ <=> L-Histidinal + NADH + H+ (R03012, EC 1.1.1.23). Catalysed by histidinol dehydrogenase: Pcryo_2192.
(10) L-Histidinal <=> L-Histidine. L-Histidinal + H2O + NAD+ <=> L-Histidine + NADH + H+ (R01163, EC 1.1.1.23). Catalysed by histidinol dehydrogenase: Pcryo_2192.

[Methylcitrate cycle (module M00982, complete in this genome)]
(1) Oxaloacetate + Propanoyl-CoA <=> 2-Methylcitrate. 2-Methylcitrate + CoA <=> Propanoyl-CoA + Oxaloacetate + H2O (R00931, EC 2.3.3.5). Catalysed by 2-methylcitrate synthase: Pcryo_1310.
(2) 2-Methylcitrate <=> 2-Methyl-trans-aconitate. 2-Methylcitrate <=> 2-Methyl-trans-aconitate + H2O (R11263, EC 4.2.1.117). Catalysed by 2-methylcitrate dehydratase (2-methyl-trans-aconitate forming): Pcryo_1309.
(3) 2-Methyl-trans-aconitate <=> (Z)-But-2-ene-1,2,3-tricarboxylate (R11264, EC 5.3.3.-). Catalysed by 2-methylaconitate isomerase: Pcryo_1306.
- Alternative to steps 2-3: 2-Methylcitrate <=> (Z)-But-2-ene-1,2,3-tricarboxylate. 2-Methylcitrate <=> (Z)-But-2-ene-1,2,3-tricarboxylate + H2O (R04424, EC 4.2.1.79). Catalysed by 2-methylcitrate dehydratase: Pcryo_1302.
(4) (Z)-But-2-ene-1,2,3-tricarboxylate <=> (2S,3R)-3-Hydroxybutane-1,2,3-tricarboxylate. (2S,3R)-3-Hydroxybutane-1,2,3-tricarboxylate <=> (Z)-But-2-ene-1,2,3-tricarboxylate + H2O (R04425, EC 4.2.1.99). Catalysed by aconitate hydratase 2 / 2-methylisocitrate dehydratase: Pcryo_0746.
(5) (2S,3R)-3-Hydroxybutane-1,2,3-tricarboxylate <=> Succinate. (2S,3R)-3-Hydroxybutane-1,2,3-tricarboxylate <=> Pyruvate + Succinate (R00409, EC 4.1.3.30). Catalysed by isocitrate/methylisocitrate lyase: Pcryo_1860; methylisocitrate lyase: Pcryo_1311.
(6) Succinate <=> Fumarate. Reaction R02164 (Pcryo_0109, Pcryo_0110, Pcryo_0107, Pcryo_0108), as in step 8 of module M00009.
(7) Fumarate <=> (S)-Malate. Reaction R01082 (Pcryo_1894), as in step 9 of module M00009.
(8) (S)-Malate <=> Oxaloacetate. Reaction R00342 (Pcryo_2044), as in step 10 of module M00009.

[Deoxyribonucleotide biosynthesis, ADP/GDP/CDP/UDP => dATP/dGTP/dCTP/dUTP (module M00053, complete in this genome)]
(1) ADP <=> dADP. dADP + Thioredoxin disulfide + H2O <=> Thioredoxin + ADP (R02017, EC 1.17.4.1). Catalysed by ribonucleoside-diphosphate reductase alpha chain: Pcryo_1122; ribonucleoside-diphosphate reductase beta chain: Pcryo_1117.
(2) dADP <=> dATP. ATP + dADP <=> ADP + dATP (R01137, EC 2.7.4.6). Catalysed by nucleoside-diphosphate kinase: Pcryo_0647.
(3) New starting compound: GDP <=> dGDP. dGDP + Thioredoxin disulfide + H2O <=> GDP + Thioredoxin (R02019, EC 1.17.4.1). Catalysed by ribonucleoside-diphosphate reductase alpha chain: Pcryo_1122; ribonucleoside-diphosphate reductase beta chain: Pcryo_1117.
(4) dGDP <=> dGTP. ATP + dGDP <=> ADP + dGTP (R01857, EC 2.7.4.6). Catalysed by nucleoside-diphosphate kinase: Pcryo_0647.
(5) New starting compound: CDP <=> dCDP. dCDP + Thioredoxin disulfide + H2O <=> Thioredoxin + CDP (R02024, EC 1.17.4.1). Catalysed by ribonucleoside-diphosphate reductase alpha chain: Pcryo_1122; ribonucleoside-diphosphate reductase beta chain: Pcryo_1117.
(6) dCDP <=> dCTP. ATP + dCDP <=> ADP + dCTP (R02326, EC 2.7.4.6). Catalysed by nucleoside-diphosphate kinase: Pcryo_0647.
(7) New starting compound: UDP <=> dUDP. dUDP + Thioredoxin disulfide + H2O <=> Thioredoxin + UDP (R02018, EC 1.17.4.1). Catalysed by ribonucleoside-diphosphate reductase alpha chain: Pcryo_1122; ribonucleoside-diphosphate reductase beta chain: Pcryo_1117.
(8) dUDP <=> dUTP. ATP + dUDP <=> ADP + dUTP (R02331, EC 2.7.4.6). Catalysed by nucleoside-diphosphate kinase: Pcryo_0647.

[Benzoate degradation, benzoate => catechol / methylbenzoate => methylcatechol (module M00551, complete in this genome)]
(1) Benzoate <=> (1R,6S)-1,6-Dihydroxycyclohexa-2,4-diene-1-carboxylate. Benzoate + NADH + H+ + Oxygen <=> (1R,6S)-1,6-Dihydroxycyclohexa-2,4-diene-1-carboxylate + NAD+ (R05621, EC 1.14.12.10). Catalysed by benzoate/toluate 1,2-dioxygenase subunit alpha: Pcryo_1267; benzoate/toluate 1,2-dioxygenase subunit beta: Pcryo_1266; benzoate/toluate 1,2-dioxygenase reductase component: Pcryo_1265.
(2) (1R,6S)-1,6-Dihydroxycyclohexa-2,4-diene-1-carboxylate <=> Catechol. (1R,6S)-1,6-Dihydroxycyclohexa-2,4-diene-1-carboxylate + NAD+ <=> Catechol + NADH + CO2 + H+ (R00813, EC 1.3.1.25). Catalysed by dihydroxycyclohexadiene carboxylate dehydrogenase: Pcryo_1264.
(3) New starting compound: Toluate <=> cis-1,2-Dihydroxy-4-methylcyclohexa-3,5-diene-1-carboxylate. Toluate + Oxygen + NADH + H+ <=> cis-1,2-Dihydroxy-4-methylcyclohexa-3,5-diene-1-carboxylate + NAD+ (R05290, EC 1.14.12.-). Catalysed by benzoate/toluate 1,2-dioxygenase subunit alpha: Pcryo_1267; benzoate/toluate 1,2-dioxygenase subunit beta: Pcryo_1266; benzoate/toluate 1,2-dioxygenase reductase component: Pcryo_1265.
(4) cis-1,2-Dihydroxy-4-methylcyclohexa-3,5-diene-1-carboxylate <=> 4-Methylcatechol. cis-1,2-Dihydroxy-4-methylcyclohexa-3,5-diene-1-carboxylate + NAD+ <=> 4-Methylcatechol + CO2 + NADH + H+ (R05292, EC 1.3.1.67). Catalysed by dihydroxycyclohexadiene carboxylate dehydrogenase: Pcryo_1264.
(5) New starting compound: o-Toluate <=> 1,2-Dihydroxy-6-methylcyclohexa-3,5-dienecarboxylate. o-Toluate + Oxygen + NADH + H+ <=> 1,2-Dihydroxy-6-methylcyclohexa-3,5-dienecarboxylate + NAD+ (R05428, EC 1.14.12.-). Catalysed by benzoate/toluate 1,2-dioxygenase subunit alpha: Pcryo_1267; benzoate/toluate 1,2-dioxygenase subunit beta: Pcryo_1266; benzoate/toluate 1,2-dioxygenase reductase component: Pcryo_1265.
(6) 1,2-Dihydroxy-6-methylcyclohexa-3,5-dienecarboxylate <=> 2,3-Dihydroxytoluene. 1,2-Dihydroxy-6-methylcyclohexa-3,5-dienecarboxylate + NAD+ <=> 2,3-Dihydroxytoluene + NADH + CO2 + H+ (R05314, EC 1.3.1.68). Catalysed by dihydroxycyclohexadiene carboxylate dehydrogenase: Pcryo_1264.
(7) New starting compound: m-Methylbenzoate <=> 1,6-Dihydroxy-5-methylcyclohexa-2,4-dienecarboxylate. m-Methylbenzoate + NADH + Oxygen + H+ <=> 1,6-Dihydroxy-5-methylcyclohexa-2,4-dienecarboxylate + NAD+ (R05665, EC 1.14.12.-). Catalysed by benzoate/toluate 1,2-dioxygenase subunit alpha: Pcryo_1267; benzoate/toluate 1,2-dioxygenase subunit beta: Pcryo_1266; benzoate/toluate 1,2-dioxygenase reductase component: Pcryo_1265.
(8) 1,6-Dihydroxy-5-methylcyclohexa-2,4-dienecarboxylate <=> 2,3-Dihydroxytoluene. 1,6-Dihydroxy-5-methylcyclohexa-2,4-dienecarboxylate + NAD+ <=> 2,3-Dihydroxytoluene + CO2 + NADH + H+ (R05309, EC 1.3.1.-). Catalysed by dihydroxycyclohexadiene carboxylate dehydrogenase: Pcryo_1264.

[Siroheme biosynthesis, glutamyl-tRNA => siroheme (module M00846, complete in this genome)]
(1) L-Glutamyl-tRNA(Glu) <=> (S)-4-Amino-5-oxopentanoate. Reaction R04109 (Pcryo_0189), as in step 2 of module M00121.
(2) (S)-4-Amino-5-oxopentanoate <=> 5-Aminolevulinate. Reaction R02272 (Pcryo_0171), as in step 3 of module M00121.
(3) 5-Aminolevulinate <=> Porphobilinogen. Reaction R00036 (Pcryo_1760), as in step 4 of module M00121.
(4) Porphobilinogen <=> Hydroxymethylbilane. Reaction R00084 (Pcryo_0098), as in step 5 of module M00121.
(5) Hydroxymethylbilane <=> Uroporphyrinogen III. Reaction R03165 (Pcryo_0099), as in step 6 of module M00121.
(6) Uroporphyrinogen III <=> Precorrin 2. 2 S-Adenosyl-L-methionine + Uroporphyrinogen III <=> 2 S-Adenosyl-L-homocysteine + Precorrin 2 (R03194, EC 2.1.1.107). Catalysed by uroporphyrin-III C-methyltransferase / precorrin-2 dehydrogenase / sirohydrochlorin ferrochelatase: Pcryo_1397; uroporphyrin-III C-methyltransferase: Pcryo_1324.
(7) Precorrin 2 <=> Sirohydrochlorin. Precorrin 2 + NAD+ <=> Sirohydrochlorin + NADH + H+ (R03947, EC 1.3.1.76). Catalysed by uroporphyrin-III C-methyltransferase / precorrin-2 dehydrogenase / sirohydrochlorin ferrochelatase: Pcryo_1397.
(8) Sirohydrochlorin <=> Siroheme. Siroheme + 2 H+ <=> Fe2+ + Sirohydrochlorin (R02864, EC 4.99.1.4). Catalysed by uroporphyrin-III C-methyltransferase / precorrin-2 dehydrogenase / sirohydrochlorin ferrochelatase: Pcryo_1397.

[PreQ1 biosynthesis, GTP => 7-Aminomethyl-7-deazaguanine (module M00988, complete in this genome)]
(1) GTP <=> Formamidopyrimidine nucleoside triphosphate. GTP + H2O <=> Formamidopyrimidine nucleoside triphosphate (R00428, EC 3.5.4.16). Catalysed by GTP cyclohydrolase IA: Pcryo_1425.
(2) Formamidopyrimidine nucleoside triphosphate <=> 2,5-Diaminopyrimidine nucleoside triphosphate. Formamidopyrimidine nucleoside triphosphate + H2O <=> 2,5-Diaminopyrimidine nucleoside triphosphate + Formate (R05046, EC 3.5.4.16). Catalysed by GTP cyclohydrolase IA: Pcryo_1425.
(3) 2,5-Diaminopyrimidine nucleoside triphosphate <=> 2,5-Diamino-6-(5'-triphosphoryl-3',4'-trihydroxy-2'-oxopentyl)-amino-4-oxopyrimidine (R05048, EC 3.5.4.16). Catalysed by GTP cyclohydrolase IA: Pcryo_1425.
(4) 2,5-Diamino-6-(5'-triphosphoryl-3',4'-trihydroxy-2'-oxopentyl)-amino-4-oxopyrimidine <=> 7,8-Dihydroneopterin 3'-triphosphate. 7,8-Dihydroneopterin 3'-triphosphate + H2O <=> 2,5-Diamino-6-(5'-triphosphoryl-3',4'-trihydroxy-2'-oxopentyl)-amino-4-oxopyrimidine (R04639, EC 3.5.4.16). Catalysed by GTP cyclohydrolase IA: Pcryo_1425.
(5) 7,8-Dihydroneopterin 3'-triphosphate <=> 6-Carboxy-5,6,7,8-tetrahydropterin. 7,8-Dihydroneopterin 3'-triphosphate + H2O <=> 6-Carboxy-5,6,7,8-tetrahydropterin + Acetaldehyde + Triphosphate (R09959, EC 4.1.2.50). Catalysed by 6-pyruvoyltetrahydropterin/6-carboxytetrahydropterin synthase: Pcryo_1497.
(6) 6-Carboxy-5,6,7,8-tetrahydropterin <=> 7-Carboxy-7-carbaguanine. 6-Carboxy-5,6,7,8-tetrahydropterin <=> 7-Carboxy-7-carbaguanine + Ammonia (R10002, EC 4.3.99.3). Catalysed by 7-carboxy-7-deazaguanine synthase: Pcryo_0724.
(7) 7-Carboxy-7-carbaguanine <=> 7-Cyano-7-carbaguanine. 2 ATP + Ammonia + 7-Carboxy-7-carbaguanine <=> 2 AMP + 2 Diphosphate + 7-Cyano-7-carbaguanine (R09978, EC 6.3.4.20). Catalysed by 7-cyano-7-deazaguanine synthase: Pcryo_0777.
(8) 7-Cyano-7-carbaguanine <=> 7-Aminomethyl-7-carbaguanine. 7-Aminomethyl-7-carbaguanine + 2 NADP+ <=> 7-Cyano-7-carbaguanine + 2 NADPH + 2 H+ (R07605, EC 1.7.1.13). Catalysed by 7-cyano-7-deazaguanine reductase: Pcryo_0462.

[Shikimate pathway, phosphoenolpyruvate + erythrose-4P => chorismate (module M00022, complete in this genome)]
(1) Phosphoenolpyruvate + D-Erythrose 4-phosphate <=> 2-Dehydro-3-deoxy-D-arabino-heptonate 7-phosphate. Phosphoenolpyruvate + D-Erythrose 4-phosphate + H2O <=> 2-Dehydro-3-deoxy-D-arabino-heptonate 7-phosphate + Orthophosphate (R01826, EC 2.5.1.54). Catalysed by 3-deoxy-7-phosphoheptulonate synthase: Pcryo_1507.
(2) 2-Dehydro-3-deoxy-D-arabino-heptonate 7-phosphate <=> 3-Dehydroquinate. 2-Dehydro-3-deoxy-D-arabino-heptonate 7-phosphate <=> 3-Dehydroquinate + Orthophosphate (R03083, EC 4.2.3.4). Catalysed by 3-dehydroquinate synthase: Pcryo_2167.
(3) 3-Dehydroquinate <=> 3-Dehydroshikimate. 3-Dehydroquinate <=> 3-Dehydroshikimate + H2O (R03084, EC 4.2.1.10). Catalysed by 3-dehydroquinate dehydratase II: Pcryo_1476.
(4) 3-Dehydroshikimate <=> Shikimate. Shikimate + NADP+ <=> 3-Dehydroshikimate + NADPH + H+ (R02413, EC 1.1.1.25). Catalysed by shikimate dehydrogenase: Pcryo_0150.
(5) Shikimate <=> Shikimate 3-phosphate. ATP + Shikimate <=> ADP + Shikimate 3-phosphate (R02412, EC 2.7.1.71). Catalysed by shikimate kinase: Pcryo_2168.
(6) Shikimate 3-phosphate <=> 5-O-(1-Carboxyvinyl)-3-phosphoshikimate. Phosphoenolpyruvate + Shikimate 3-phosphate <=> Orthophosphate + 5-O-(1-Carboxyvinyl)-3-phosphoshikimate (R03460, EC 2.5.1.19). Catalysed by cyclohexadieny/prephenate dehydrogenase / 3-phosphoshikimate 1-carboxyvinyltransferase: Pcryo_1206.
(7) 5-O-(1-Carboxyvinyl)-3-phosphoshikimate <=> Chorismate. 5-O-(1-Carboxyvinyl)-3-phosphoshikimate <=> Chorismate + Orthophosphate (R01714, EC 4.2.3.5). Catalysed by chorismate synthase: Pcryo_1635.

[NAD biosynthesis, aspartate => quinolinate => NAD (module M00115, complete in this genome)]
(1) L-Aspartate <=> Iminoaspartate. L-Aspartate + Oxygen <=> Iminoaspartate + Hydrogen peroxide (R00481, EC 1.4.3.16). Catalysed by L-aspartate oxidase: Pcryo_0599. Alternatively: L-Aspartate + NAD+ <=> Iminoaspartate + NADH + H+ (R07410, EC 1.4.1.21). Catalysed by aspartate dehydrogenase: Pcryo_1256. Alternatively: L-Aspartate + NADP+ <=> Iminoaspartate + NADPH + H+ (R07407, EC 1.4.1.21). Catalysed by aspartate dehydrogenase: Pcryo_1256.
(2) Iminoaspartate <=> Quinolinate. Quinolinate + 2 H2O + Orthophosphate <=> Iminoaspartate + Glycerone phosphate (R04292, EC 2.5.1.72). Catalysed by quinolinate synthase: Pcryo_0600.
(3) Quinolinate <=> Nicotinate D-ribonucleotide. Nicotinate D-ribonucleotide + Diphosphate + CO2 <=> Quinolinate + 5-Phospho-alpha-D-ribose 1-diphosphate (R03348, EC 2.4.2.19). Catalysed by nicotinate-nucleotide pyrophosphorylase (carboxylating): Pcryo_0602.
(4) Nicotinate D-ribonucleotide <=> Deamino-NAD+. ATP + Nicotinate D-ribonucleotide <=> Diphosphate + Deamino-NAD+ (R03005, EC 2.7.7.1, 2.7.7.18). Catalysed by nicotinate-nucleotide adenylyltransferase: Pcryo_0215; HTH-type transcriptional regulator, transcriptional repressor of NAD biosynthesis genes: Pcryo_2058; bifunctional NMN adenylyltransferase/nudix hydrolase: Pcryo_2204.
(5) Deamino-NAD+ <=> NAD+. ATP + Deamino-NAD+ + L-Glutamine + H2O <=> AMP + Diphosphate + NAD+ + L-Glutamate (R00257, EC 6.3.5.1). Catalysed by NAD+ synthase (glutamine-hydrolysing): Pcryo_0296.

[UDP-MurNAc biosynthesis, Fru-6P => UDP-MurNAc (module M00995, complete in this genome)]
(1) D-Fructose 6-phosphate <=> D-Glucosamine 6-phosphate. L-Glutamine + D-Fructose 6-phosphate <=> L-Glutamate + D-Glucosamine 6-phosphate (R00768, EC 2.6.1.16). Catalysed by glutamine---fructose-6-phosphate transaminase (isomerizing): Pcryo_2397.
(2) D-Glucosamine 6-phosphate <=> alpha-D-Glucosamine 1-phosphate. alpha-D-Glucosamine 1-phosphate <=> D-Glucosamine 6-phosphate (R02060, EC 5.4.2.10). Catalysed by phosphoglucosamine mutase: Pcryo_1006.
(3) alpha-D-Glucosamine 1-phosphate <=> N-Acetyl-alpha-D-glucosamine 1-phosphate. Acetyl-CoA + alpha-D-Glucosamine 1-phosphate <=> CoA + N-Acetyl-alpha-D-glucosamine 1-phosphate (R05332, EC 2.3.1.157). Catalysed by bifunctional UDP-N-acetylglucosamine pyrophosphorylase / glucosamine-1-phosphate N-acetyltransferase: Pcryo_2396.
(4) N-Acetyl-alpha-D-glucosamine 1-phosphate <=> UDP-N-acetyl-alpha-D-glucosamine. UTP + N-Acetyl-alpha-D-glucosamine 1-phosphate <=> Diphosphate + UDP-N-acetyl-alpha-D-glucosamine (R00416, EC 2.7.7.23). Catalysed by bifunctional UDP-N-acetylglucosamine pyrophosphorylase / glucosamine-1-phosphate N-acetyltransferase: Pcryo_2396.
(5) UDP-N-acetyl-alpha-D-glucosamine <=> UDP-N-acetyl-3-(1-carboxyvinyl)-D-glucosamine. Phosphoenolpyruvate + UDP-N-acetyl-alpha-D-glucosamine <=> UDP-N-acetyl-3-(1-carboxyvinyl)-D-glucosamine + Orthophosphate (R00660, EC 2.5.1.7). Catalysed by UDP-N-acetylglucosamine 1-carboxyvinyltransferase: Pcryo_2194.
(6) UDP-N-acetyl-3-(1-carboxyvinyl)-D-glucosamine <=> UDP-N-acetylmuramate. UDP-N-acetylmuramate + NAD+ <=> UDP-N-acetyl-3-(1-carboxyvinyl)-D-glucosamine + NADH + H+ (R03191, EC 1.3.1.98). Catalysed by UDP-N-acetylmuramate dehydrogenase: Pcryo_1470. Alternatively: UDP-N-acetylmuramate + NADP+ <=> UDP-N-acetyl-3-(1-carboxyvinyl)-D-glucosamine + NADPH + H+ (R03192, EC 1.3.1.98). Catalysed by UDP-N-acetylmuramate dehydrogenase: Pcryo_1470.

[Tryptophan biosynthesis, chorismate => tryptophan (module M00023, complete in this genome)]
(1) Chorismate <=> Anthranilate. Chorismate + Ammonia <=> Anthranilate + Pyruvate + H2O (R00985, EC 4.1.3.27). Catalysed by anthranilate synthase component I: Pcryo_1923; anthranilate synthase component II: Pcryo_1441, Pcryo_1924. Alternatively: Chorismate + L-Glutamine <=> Anthranilate + Pyruvate + L-Glutamate (R00986, EC 4.1.3.27). Catalysed by anthranilate synthase component I: Pcryo_1923; anthranilate synthase component II: Pcryo_1441, Pcryo_1924.
(2) Anthranilate <=> N-(5-Phospho-D-ribosyl)anthranilate. N-(5-Phospho-D-ribosyl)anthranilate + Diphosphate <=> Anthranilate + 5-Phospho-alpha-D-ribose 1-diphosphate (R01073, EC 2.4.2.18). Catalysed by anthranilate phosphoribosyltransferase: Pcryo_1442.
(3) N-(5-Phospho-D-ribosyl)anthranilate <=> 1-(2-Carboxyphenylamino)-1-deoxy-D-ribulose 5-phosphate (R03509, EC 5.3.1.24). Catalysed by phosphoribosylanthranilate isomerase: Pcryo_0466.
(4) 1-(2-Carboxyphenylamino)-1-deoxy-D-ribulose 5-phosphate <=> Indoleglycerol phosphate. 1-(2-Carboxyphenylamino)-1-deoxy-D-ribulose 5-phosphate <=> Indoleglycerol phosphate + CO2 + H2O (R03508, EC 4.1.1.48). Catalysed by indole-3-glycerol phosphate synthase: Pcryo_1443.
(5) Indoleglycerol phosphate <=> L-Tryptophan. L-Serine + Indoleglycerol phosphate <=> L-Tryptophan + D-Glyceraldehyde 3-phosphate + H2O (R02722, EC 4.2.1.20). Catalysed by tryptophan synthase alpha chain: Pcryo_0468; tryptophan synthase beta chain: Pcryo_0198, Pcryo_0467.

[Ornithine biosynthesis, glutamate => ornithine (module M00028, complete in this genome)]
(1) L-Glutamate <=> N-Acetyl-L-glutamate. Acetyl-CoA + L-Glutamate <=> CoA + N-Acetyl-L-glutamate (R00259, EC 2.3.1.1). Catalysed by glutamate N-acetyltransferase / amino-acid N-acetyltransferase: Pcryo_1193; amino-acid N-acetyltransferase: Pcryo_2405.
(2) N-Acetyl-L-glutamate <=> N-Acetyl-L-glutamate 5-phosphate. ATP + N-Acetyl-L-glutamate <=> ADP + N-Acetyl-L-glutamate 5-phosphate (R02649, EC 2.7.2.8). Catalysed by acetylglutamate kinase: Pcryo_0568.
(3) N-Acetyl-L-glutamate 5-phosphate <=> N-Acetyl-L-glutamate 5-semialdehyde. N-Acetyl-L-glutamate 5-semialdehyde + Orthophosphate + NADP+ <=> N-Acetyl-L-glutamate 5-phosphate + NADPH + H+ (R03443, EC 1.2.1.38). Catalysed by N-acetyl-gamma-glutamyl-phosphate reductase: Pcryo_1680.
(4) N-Acetyl-L-glutamate 5-semialdehyde <=> N-Acetylornithine. N-Acetylornithine + 2-Oxoglutarate <=> N-Acetyl-L-glutamate 5-semialdehyde + L-Glutamate (R02283, EC 2.6.1.11). Catalysed by acetylornithine/N-succinyldiaminopimelate aminotransferase: Pcryo_1405.
(5) N-Acetylornithine <=> L-Ornithine. N-Acetylornithine + H2O <=> Acetate + L-Ornithine (R00669, EC 3.5.1.16). Catalysed by acetylornithine deacetylase: Pcryo_2049. Alternatively: N-Acetylornithine + L-Glutamate <=> L-Ornithine + N-Acetyl-L-glutamate (R02282, EC 2.3.1.35). Catalysed by glutamate N-acetyltransferase / amino-acid N-acetyltransferase: Pcryo_1193.

[Glyoxylate cycle (module M00012, complete in this genome)]
(1) Acetyl-CoA + Oxaloacetate <=> Citrate. Reaction R00351 (Pcryo_0106, Pcryo_1310), as in step 1 of module M00009.
(2) Citrate <=> cis-Aconitate. Reaction R01325 (Pcryo_2384, Pcryo_0746), as in step 2 of module M00009.
(3) cis-Aconitate <=> Isocitrate. Reaction R01900 (Pcryo_2384, Pcryo_0746), as in step 2 of module M00009.
(4) Isocitrate <=> Glyoxylate. Isocitrate <=> Succinate + Glyoxylate (R00479, EC 4.1.3.1). Catalysed by isocitrate/methylisocitrate lyase: Pcryo_1860.
(5) Acetyl-CoA + Glyoxylate <=> (S)-Malate. (S)-Malate + CoA <=> Acetyl-CoA + H2O + Glyoxylate (R00472, EC 2.3.3.9). Catalysed by malate synthase: Pcryo_1878.
(6) (S)-Malate <=> Oxaloacetate. Reaction R00342 (Pcryo_2044), as in step 10 of module M00009.

[Threonine biosynthesis, aspartate => homoserine => threonine (module M00018, complete in this genome)]
(1) L-Aspartate <=> 4-Phospho-L-aspartate. Reaction R00480 (Pcryo_1639), as in step 1 of module M00016.
(2) 4-Phospho-L-aspartate <=> L-Aspartate 4-semialdehyde. Reaction R02291 (Pcryo_1701), as in step 2 of module M00016.
(3) L-Aspartate 4-semialdehyde <=> L-Homoserine. L-Homoserine + NAD+ <=> L-Aspartate 4-semialdehyde + NADH + H+ (R01773, EC 1.1.1.3). Catalysed by homoserine dehydrogenase: Pcryo_0279. Alternatively: L-Homoserine + NADP+ <=> L-Aspartate 4-semialdehyde + NADPH + H+ (R01775, EC 1.1.1.3). Catalysed by homoserine dehydrogenase: Pcryo_0279.
(4) L-Homoserine <=> O-Phospho-L-homoserine. ATP + L-Homoserine <=> ADP + O-Phospho-L-homoserine (R01771, EC 2.7.1.39). Catalysed by homoserine kinase type II: Pcryo_2390.
(5) O-Phospho-L-homoserine <=> L-Threonine. O-Phospho-L-homoserine + H2O <=> L-Threonine + Orthophosphate (R01466, EC 4.2.3.1). Catalysed by threonine synthase: Pcryo_2465.

[Pyrimidine deoxyribonucleotide biosynthesis, UDP => dTTP (module M00938, complete in this genome)]
(1) UDP <=> dUDP. Reaction R02018 (Pcryo_1122, Pcryo_1117), as in step 7 of module M00053.
(2) dUDP <=> dUTP. Reaction R02331 (Pcryo_0647), as in step 8 of module M00053.
(3) dUTP <=> dUMP. dUTP + H2O <=> dUMP + Diphosphate (R02100, EC 3.6.1.23). Catalysed by dUTP diphosphatase: Pcryo_0570.
(4) dUMP <=> dTMP. dUMP + 5,10-Methylenetetrahydrofolate <=> Dihydrofolate + dTMP (R02101, EC 2.1.1.45). Catalysed by thymidylate synthase: Pcryo_2314.
(5) dTMP <=> dTDP. ATP + dTMP <=> ADP + dTDP (R02094, EC 2.7.4.9). Catalysed by dTMP kinase: Pcryo_0155.
(6) dTDP <=> dTTP. ATP + dTDP <=> ADP + dTTP (R02093, EC 2.7.4.6). Catalysed by nucleoside-diphosphate kinase: Pcryo_0647.

[Adenine ribonucleotide degradation, AMP => Urate (module M00958, complete in this genome)]
(1) AMP <=> IMP. Reaction R00181. No gene is listed for this step.
(2) IMP <=> Inosine. IMP + H2O <=> Inosine + Orthophosphate (R01126, EC 3.1.3.5). Catalysed by 5'-nucleotidase: Pcryo_2257; 5'/3'-nucleotidase: Pcryo_0660.
(3) From the substrate of step 1: AMP <=> Adenosine. AMP + H2O <=> Adenosine + Orthophosphate (R00183, EC 3.1.3.5). Catalysed by 5'-nucleotidase: Pcryo_2257; 5'/3'-nucleotidase: Pcryo_0660.
(4) Adenosine <=> Inosine. Adenosine + H2O <=> Inosine + Ammonia (R01560, EC 3.5.4.4). Catalysed by purine-nucleoside/S-methyl-5'-thioadenosine phosphorylase / adenosine deaminase: Pcryo_1128.
(5) Inosine <=> Hypoxanthine. Inosine + Orthophosphate <=> Hypoxanthine + alpha-D-Ribose 1-phosphate (R01863, EC 2.4.2.1). Catalysed by purine-nucleoside/S-methyl-5'-thioadenosine phosphorylase / adenosine deaminase: Pcryo_1128; purine/pyrimidine-nucleoside phosphorylase: Pcryo_0064, Pcryo_0835.
(6) Hypoxanthine <=> Xanthine. Hypoxanthine + NAD+ + H2O <=> Xanthine + NADH + H+ (R01768, EC 1.17.1.4). Catalysed by xanthine dehydrogenase YagR molybdenum-binding subunit: Pcryo_1807; xanthine dehydrogenase YagS FAD-binding subunit: Pcryo_1808; xanthine dehydrogenase small subunit: Pcryo_1140; xanthine dehydrogenase large subunit: Pcryo_1141; xanthine dehydrogenase YagT iron-sulfur-binding subunit: Pcryo_1809.
(7) Xanthine <=> Urate. Xanthine + NAD+ + H2O <=> Urate + NADH + H+ (R02103, EC 1.17.1.4). Catalysed by xanthine dehydrogenase YagR molybdenum-binding subunit: Pcryo_1807; xanthine dehydrogenase YagS FAD-binding subunit: Pcryo_1808; xanthine dehydrogenase small subunit: Pcryo_1140; xanthine dehydrogenase large subunit: Pcryo_1141; xanthine dehydrogenase YagT iron-sulfur-binding subunit: Pcryo_1809.

[Guanine ribonucleotide biosynthesis, IMP => GDP,GTP (module M00050, complete in this genome)]
(1) IMP <=> Xanthosine 5'-phosphate. IMP + NAD+ + H2O <=> Xanthosine 5'-phosphate + NADH + H+ (R01130, EC 1.1.1.205). Catalysed by IMP dehydrogenase: Pcryo_1005.
(2) Xanthosine 5'-phosphate <=> GMP. ATP + Xanthosine 5'-phosphate + Ammonia <=> AMP + Diphosphate + GMP (R01230, EC 6.3.5.2). Catalysed by GMP synthase (glutamine-hydrolysing): Pcryo_0016. Alternatively: ATP + Xanthosine 5'-phosphate + L-Glutamine + H2O <=> AMP + Diphosphate + GMP + L-Glutamate (R01231, EC 6.3.5.2). Catalysed by GMP synthase (glutamine-hydrolysing): Pcryo_0016.
(3) GMP <=> GDP. ATP + GMP <=> ADP + GDP (R00332, EC 2.7.4.8). Catalysed by guanylate kinase: Pcryo_2003.
(4) GDP <=> GTP. ATP + GDP <=> ADP + GTP (R00330, EC 2.7.4.6). Catalysed by nucleoside-diphosphate kinase: Pcryo_0647.

[Pyrimidine ribonucleotide biosynthesis, UMP => UDP/UTP,CDP/CTP (module M00052, complete in this genome)]
(1) UMP <=> UDP. ATP + UMP <=> ADP + UDP (R00158, EC 2.7.4.22). Catalysed by uridylate kinase: Pcryo_1714.
(2) UDP <=> UTP. ATP + UDP <=> ADP + UTP (R00156, EC 2.7.4.6). Catalysed by nucleoside-diphosphate kinase: Pcryo_0647.
(3) UTP <=> CTP. ATP + UTP + Ammonia <=> ADP + Orthophosphate + CTP (R00571, EC 6.3.4.2). Catalysed by CTP synthase: Pcryo_1875. Alternatively: ATP + UTP + L-Glutamine + H2O <=> ADP + Orthophosphate + CTP + L-Glutamate (R00573, EC 6.3.4.2). Catalysed by CTP synthase: Pcryo_1875.
(4) CTP <=> CDP. ATP + CDP <=> ADP + CTP (R00570, EC 2.7.4.6). Catalysed by nucleoside-diphosphate kinase: Pcryo_0647.

[Pentose phosphate pathway, non-oxidative phase, fructose-6P => ribose-5P (module M00007, complete in this genome)]
(1) D-Fructose 6-phosphate + D-Glyceraldehyde 3-phosphate <=> D-Erythrose 4-phosphate + D-Xylulose 5-phosphate (R01067, EC 2.2.1.1). Catalysed by transketolase: Pcryo_1849.
(2) D-Erythrose 4-phosphate + D-Fructose 6-phosphate <=> Sedoheptulose 7-phosphate + D-Glyceraldehyde 3-phosphate. Sedoheptulose 7-phosphate + D-Glyceraldehyde 3-phosphate <=> D-Erythrose 4-phosphate + D-Fructose 6-phosphate (R08575, EC 2.2.1.2). Catalysed by transaldolase: Pcryo_1203.
(3) Sedoheptulose 7-phosphate + D-Glyceraldehyde 3-phosphate <=> D-Ribose 5-phosphate + D-Xylulose 5-phosphate (R01641, EC 2.2.1.1). Catalysed by transketolase: Pcryo_1849.
(4) D-Xylulose 5-phosphate <=> D-Ribulose 5-phosphate. D-Ribulose 5-phosphate <=> D-Xylulose 5-phosphate (R01529, EC 5.1.3.1). Catalysed by ribulose-phosphate 3-epimerase: Pcryo_1994.
(5) D-Ribulose 5-phosphate <=> D-Ribose 5-phosphate. D-Ribose 5-phosphate <=> D-Ribulose 5-phosphate (R01056, EC 5.3.1.6). Catalysed by ribose 5-phosphate isomerase A: Pcryo_1462.

[Coenzyme A biosynthesis, pantothenate => CoA (module M00120, complete in this genome)]
(1) Pantothenate <=> D-4'-Phosphopantothenate. ATP + Pantothenate <=> ADP + D-4'-Phosphopantothenate (R03018, EC 2.7.1.33). Catalysed by type III pantothenate kinase: Pcryo_0345.
(2) D-4'-Phosphopantothenate <=> (R)-4'-Phosphopantothenoyl-L-cysteine. CTP + D-4'-Phosphopantothenate + L-Cysteine <=> CMP + Diphosphate + (R)-4'-Phosphopantothenoyl-L-cysteine (R04231, EC 6.3.2.5). Catalysed by phosphopantothenoylcysteine decarboxylase / phosphopantothenate---cysteine ligase: Pcryo_2118.
(3) (R)-4'-Phosphopantothenoyl-L-cysteine <=> Pantetheine 4'-phosphate. (R)-4'-Phosphopantothenoyl-L-cysteine <=> Pantetheine 4'-phosphate + CO2 (R03269, EC 4.1.1.36). Catalysed by phosphopantothenoylcysteine decarboxylase / phosphopantothenate---cysteine ligase: Pcryo_2118.
(4) Pantetheine 4'-phosphate <=> Dephospho-CoA. ATP + Pantetheine 4'-phosphate <=> Diphosphate + Dephospho-CoA (R03035, EC 2.7.7.3). Catalysed by pantetheine-phosphate adenylyltransferase: Pcryo_0359.
(5) Dephospho-CoA <=> CoA. ATP + Dephospho-CoA <=> ADP + CoA (R00130, EC 2.7.1.24). Catalysed by dephospho-CoA kinase: Pcryo_0066.

[Biotin biosynthesis, pimeloyl-ACP/CoA => biotin (module M00123, complete in this genome)]
(1) Pimeloyl-[acyl-carrier protein] <=> 8-Amino-7-oxononanoate. Pimeloyl-[acyl-carrier protein] + L-Alanine <=> 8-Amino-7-oxononanoate + Acyl-carrier protein + CO2 (R10124, EC 2.3.1.47). Catalysed by 8-amino-7-oxononanoate synthase: Pcryo_2454.
(2) New starting compound: Pimeloyl-CoA <=> 8-Amino-7-oxononanoate. Pimeloyl-CoA + L-Alanine <=> 8-Amino-7-oxononanoate + CoA + CO2 (R03210, EC 2.3.1.47). Catalysed by 8-amino-7-oxononanoate synthase: Pcryo_2454.
(3) 8-Amino-7-oxononanoate <=> 7,8-Diaminononanoate. S-Adenosyl-L-methionine + 8-Amino-7-oxononanoate <=> S-Adenosyl-4-methylthio-2-oxobutanoate + 7,8-Diaminononanoate (R03231, EC 2.6.1.62). Catalysed by adenosylmethionine---8-amino-7-oxononanoate aminotransferase: Pcryo_0361.
(4) 7,8-Diaminononanoate <=> Dethiobiotin. ATP + 7,8-Diaminononanoate + CO2 <=> ADP + Orthophosphate + Dethiobiotin (R03182, EC 6.3.3.3). Catalysed by dethiobiotin synthetase: Pcryo_0362.
(5) Dethiobiotin <=> Biotin. Dethiobiotin + Sulfur donor + 2 S-Adenosyl-L-methionine + 2 e- + 2 H+ <=> Biotin + 2 L-Methionine + 2 5'-Deoxyadenosine (R01078, EC 2.8.1.6). Catalysed by biotin synthase: Pcryo_2150.
